1196179.3 (emmamglass/PATHGENN): Folate biosynthesis
Organism: Listeria monocytogenes serotype 1/2a str. 99-6370
14 reactions and 11 genes.
The model file names no subsystems; reactions are grouped by the subsystem or pathway that their identifiers have in BiGG, VMH, KEGG or MetaCyc, so a group may be only a fragment of its pathway.
Gene identifiers with a prefix, such as fmo:C4N19_01830, appear to be sequence matches in KEGG and can belong to other species.

- H2O + GTP → Formamidopyrimidine nucleoside triphosphate + H+ in the cytosol. Gtp 8,9-Hydrolase (EC 3.5.4.16), encoded by fmo:C4N19_01830 or lmo:lmo1933.
- H2O + Formamidopyrimidine nucleoside triphosphate ⇌ 2,5-Diaminopyrimidine nucleoside triphosphate + Formate + H+ in the cytosol. Formamidopyrimidine Nucleoside Triphosphate Amidohydrolase (EC 3.5.4.16), encoded by fmo:C4N19_01830 or lmo:lmo1933.
- 2,5-Diaminopyrimidine nucleoside triphosphate ⇌ 2,5-Diamino-6-(5'-triphosphoryl-3',4'-trihydroxy-2'-oxopentyl)- amino-4-oxopyrimidine in the cytosol. 2,5-Diaminopyrimidine Nucleoside Triphosphate Mutase (EC 3.5.4.16), encoded by fmo:C4N19_01830 or lmo:lmo1933.
- 2,5-Diamino-6-(5'-triphosphoryl-3',4'-trihydroxy-2'-oxopentyl)- amino-4-oxopyrimidine → 7,8-Dihydroneopterin 3'-triphosphate + H2O in the cytosol. 2-Amino-4-Hydroxy-6-(Erythro-1,2,3-Trihydroxypropyl) Dihydropteridine Triphosphate Hydrolase (EC 3.5.4.16), encoded by fmo:C4N19_01830 or lmo:lmo1933.
- H2O + 7,8-Dihydroneopterin 3'-triphosphate → Dihydroneopterin phosphate + PPi + H+ in the cytosol. Dihydroneopterin triphosphate pyrophosphatase (EC 3.6.1.-, 3.6.1.67), encoded by nit:NAL212_2038.
- 3 H2O + 7,8-Dihydroneopterin 3'-triphosphate → 3 Phosphate + 2 H+ + Dihydroneopterin in the cytosol. 2-Amino-4-Hydroxy-6-(Erythro-1,2,3-Trihydroxypropyl) Dihydropteridine Triphosphate Phosphohydrolase (Alkaline Optimum) (EC 3.1.3.1), encoded by llm:llmg_1854.
- Dihydroneopterin ⇌ Glycolaldehyde + 6-hydroxymethyl dihydropterin in the cytosol. Dihydroneopterin Aldolase (EC 4.1.2.25), encoded by lmo:lmo0225.
- ATP + 6-hydroxymethyl dihydropterin ⇌ 2-Amino-4-hydroxy-6-hydroxymethyl-7-8-dihydropteridinediphosphate + AMP + 2 H+ in the cytosol. 2-amino-4-hydroxy-6-hydroxymethyldihydropteridine diphosphokinase (EC 2.7.6.3), encoded by lmo:lmo0226.
- ABEE + 2-Amino-4-hydroxy-6-hydroxymethyl-7-8-dihydropteridinediphosphate → PPi + Dihydropteroate in the cytosol. (2-amino-4-hydroxy-7,8-dihydropteridin-6-yl)methyl-diphosphate:4-aminobenzoate 2-amino-4-hydroxydihydropteridine-6-methenyltransferase (EC 2.5.1.15), encoded by lmn:LM5578_2793.
- Dihydropteroate + ATP + L-Glutamate → ADP + Phosphate + H+ + Dihydrofolate in the cytosol. 7,8-dihydrofolate synthetase (EC 6.3.2.12, 6.3.2.17), encoded by lmn:LM5578_1697.
- ABEE + 6-hydroxymethyl dihydropterin ⇌ H2O + Dihydropteroate in the cytosol. 2-Amino-4-hydroxy-6-hydroxymethyl-7,8-dihydropteridine:4- (EC 2.5.1.15), encoded by lmn:LM5578_2793.
- H2O + GTP → 8-amino-2,12,12-trihydroxy-4,4a,5a,6,9,10,11,11a,12,12a-decahydro-[1,3,2]dioxaphosphinino[4',5':5,6]pyrano[3,2-g]pteridine 2-oxide + PPi + H+ in the cytosol. Molybdenum Cofactor Biosynthesis Protein 1 (EC 4.1.99.18), encoded by lmo:lmo1047.
- L-Glutamine + Chorismate ⇌ ADC + L-Glutamate in the cytosol. Aminodeoxychorismate Synthase (EC 2.6.1.85), encoded by lmn:LM5578_0109 or hco:LOKO_02855.
- ADC → ABEE + Pyruvate + H+ in the cytosol. Aminodeoxychorismate Lyase (EC 4.1.3.38), encoded by lmn:LM5578_0109.